One subsystem of MethanosarcinaBarkeri.mdl (vicru93/Community-scale-metabolic-modelling-in-AD), a genome-scale metabolic model of an organism or community that the file does not name: 8 reactions and 8 genes.
The model file names no subsystems; reactions are grouped by the subsystem or pathway that their identifiers have in BiGG, VMH, KEGG or MetaCyc, so a group may be only a fragment of its pathway.

reaction | equation | compartment | EC | gene rule | PMID
2,3-Dihydroxy-3-methylbutanoate hydro-lyase | 2,3-Dihydroxy-isovalerate => H2O + 3-Methyl-2-oxobutanoate | cytosol | 4.2.1.9 | MethanosarcinaBarkeri.CDS.3063 and MethanosarcinaBarkeri.CDS.3063_mRNA | -
ATP:(R)-pantoate 4-phosphotransferase | ATP + Pantoate <=> ADP + H+ + (2R)-2-hydroxy-3,3-dimethyl-4-(phosphonatooxy)butanoate | cytosol | 2.7.1.169 | MethanosarcinaBarkeri.CDS.9 | -
(R)-4-phosphopantoate:beta-alanine ligase (AMP-forming) | ATP + beta-Alanine + (2R)-2-hydroxy-3,3-dimethyl-4-(phosphonatooxy)butanoate => PPi + AMP + 2 H+ + 4-phosphopantothenate | cytosol | 6.3.2.36 | MethanosarcinaBarkeri.CDS.8 and MethanosarcinaBarkeri.CDS.8_mRNA | -
(R)-4'-Phosphopantothenate:L-cysteine ligase | CTP + L-Cysteine + 4-phosphopantothenate => PPi + CMP + 2 H+ + (R)-4'-Phosphopantothenoyl-L-cysteine | cytosol | 6.3.2.5 | MethanosarcinaBarkeri.CDS.10 | -
N-[(R)-4'-Phosphopantothenoyl]-L-cysteine carboxy-lyase | H+ + (R)-4'-Phosphopantothenoyl-L-cysteine => CO2 + Phosphopantetheine | cytosol | 4.1.1.36 | MethanosarcinaBarkeri.CDS.10 | -
ATP:pantetheine-4'-phosphate adenylyltransferase | ATP + Phosphopantetheine => PPi + Dephospho-CoA | cytosol | 2.7.7.3 | MethanosarcinaBarkeri.CDS.1284 and MethanosarcinaBarkeri.CDS.1284_mRNA | -
(R)-4'-Phosphopantothenate:L-cysteine ligase | ATP + L-Cysteine + 4-phosphopantothenate => PPi + AMP + 2 H+ + (R)-4'-Phosphopantothenoyl-L-cysteine | cytosol | 6.3.2.51, 6.3.2.5 | MethanosarcinaBarkeri.CDS.10 | -
CoA:apo-[acyl-carrier-protein] pantetheinephosphotransferase | CoA + apo-ACP => Adenosine 3-5-bisphosphate + ACP | cytosol | 2.7.8.-, 2.7.8.7 | - | -

Genes: MethanosarcinaBarkeri.CDS.10, MethanosarcinaBarkeri.CDS.3063, MethanosarcinaBarkeri.CDS.3063_mRNA, MethanosarcinaBarkeri.CDS.1284, MethanosarcinaBarkeri.CDS.1284_mRNA, MethanosarcinaBarkeri.CDS.8, MethanosarcinaBarkeri.CDS.8_mRNA, MethanosarcinaBarkeri.CDS.9

Subsystem: Pantothenate and CoA biosynthesis